One subsystem of Model Exported from COBRA Toolbox (emilpaulitz/PCM), a genome-scale metabolic model of an organism or community that the file does not name: 23 reactions and 10 genes.

- 3 Nicotinamide adenine dinucleotide phosphate - reduced + 5 H+, proton + Selenite + 7.59306 prot_G00646 => 3 H2O, water + 3 Nicotinamide adenine dinucleotide phosphate + Hydrogen selenide in the chloroplast. hydrogen selenide:NADP+ oxidoreductase (EC 1.8.1.9), encoded by ATBla_1_2G40820.
- 3 H2O, water + 6 Oxidized ferredoxin + Hydrogen selenide + 1.84182 prot_G01329 => 8 H+, proton + 6 Reduced ferredoxin + Selenite in the chloroplast. Hydrogen-sulfide:ferredoxin oxidoreductase (EC 1.8.7.1), encoded by ATBla_1_5G13440.
- Nicotinamide adenine dinucleotide - reduced + H+, proton + L-Selenocysteine + 0.2543 prot_G00278 => L-Alanine + Hydrogen selenide + Nicotinamide adenine dinucleotide in the chloroplast. L-selenocysteine selenide-lyase (L-alanine-forming) (EC 4.4.1.16), encoded by ATBla_1_1G17360.
- L-Alanine + Hydrogen selenide + Nicotinamide adenine dinucleotide + 0.2543 prot_G00278 => Nicotinamide adenine dinucleotide - reduced + H+, proton + L-Selenocysteine in the chloroplast. L-selenocysteine selenide-lyase (L-alanine-forming) (reversible) (EC 4.4.1.16), encoded by ATBla_1_1G17360.
- 8 H+, proton + 6 Reduced ferredoxin + Selenite + 4.59193 prot_G01329 => 3 H2O, water + 6 Oxidized ferredoxin + Hydrogen selenide in the chloroplast. Hydrogen-sulfide:ferredoxin oxidoreductase (reversible) (EC 1.8.7.1), encoded by ATBla_1_5G13440.
- H2O, water + L-Selenocystathionine + 0.101879 prot_P53780 => Pyruvate + Selenohomocysteine + Ammonia in the chloroplast. selenocystathionine L-homocysteine-lyase (deaminating) (EC 4.4.1.13), encoded by At3g57050.
- Selenohomocysteine [chloroplast] => Selenohomocysteine [cytosol]. Transport of Selenohomocysteine, no gene assigned.
- H2O, water + Se-Methyl-L-selenocysteine + 1.16736 prot_P53780 => Pyruvate + Methaneselenol + Ammonia in the chloroplast. Se-methyl-L-selenocysteine methaneselenol-lyase (deaminating; pyruvate-forming) (EC 4.4.1.1, 4.4.1.13), encoded by At3g57050.
- Methaneselenol + S-Adenosylmethionine + 0.44804 prot_standard => H+, proton + Dimethyl selenide + Adenosylhomocysteine in the chloroplast. S-adenosyl-L-methionine:methaneselenol Se-methyltransferase (EC 2.1.1.-), no gene assigned.
- Adenosine 5-triphosphate + H+, proton + Selenate + 0.413873 prot_Q43870 => Diphosphate, Pyrophosphate + Adenylyl selenate in the chloroplast. ATP:selenate adenylyltransferase (EC 2.7.7.4), encoded by At1g19920. Imported from aragem model, gpr from Uniprot
- Adenosine 5-triphosphate + H+, proton + Selenate + 0.39706 prot_Q9LIK9 => Diphosphate, Pyrophosphate + Adenylyl selenate in the chloroplast. ATP:selenate adenylyltransferase (EC 2.7.7.4), encoded by At3g22890. Imported from aragem model, gpr from Uniprot
- Adenosine 5-triphosphate + H+, proton + Selenate + 0.401466 prot_O23324 => Diphosphate, Pyrophosphate + Adenylyl selenate in the chloroplast. ATP:selenate adenylyltransferase (EC 2.7.7.4), encoded by At4g14680. Imported from aragem model, gpr from Uniprot
- Adenosine 5-triphosphate + H+, proton + Selenate + 0.402207 prot_Q9S7D8 => Diphosphate, Pyrophosphate + Adenylyl selenate in the chloroplast. ATP:selenate adenylyltransferase (EC 2.7.7.4), encoded by At5g43780. Imported from aragem model, gpr from Uniprot
- H+, proton + Se-Methyl-L-selenocysteine + Adenosylhomocysteine + 0.44804 prot_standard => L-Selenocysteine + S-Adenosylmethionine in the chloroplast. S-adenosyl-L-methionine:thiol S-methyltransferase (reversible) (EC 2.1.1.9), no gene assigned.
- L-Selenocysteine + S-Adenosylmethionine + 0.44804 prot_standard => H+, proton + Se-Methyl-L-selenocysteine + Adenosylhomocysteine in the chloroplast. S-adenosyl-L-methionine:thiol S-methyltransferase (EC 2.1.1.9), no gene assigned.
- H+, proton + Dimethyl selenide + Adenosylhomocysteine + 0.44804 prot_standard => Methaneselenol + S-Adenosylmethionine in the chloroplast. S-adenosyl-L-methionine:methaneselenol Se-methyltransferase (reversible) (EC 2.1.1.-), no gene assigned.
- O-Phosphohomoserine + L-Selenocysteine + 0.137555 prot_P55217 => Orthophosphate + L-Selenocystathionine in the chloroplast. plant cystathionine gamma-synthase (EC 2.5.1.48), encoded by At3g01120.
- O-Acetyl-L-serine + Hydrogen selenide + 0.0413889 prot_G00498 => Acetate + H+, proton + L-Selenocysteine in the chloroplast. O3-Acetyl-L-serine acetate-lyase (adding hydrogen sulfide) (EC 2.5.1.47), encoded by ATBla_1_2G42960.
- Selenate [cytosol] => Selenate [chloroplast]. Diffusion of selenate (analogously to SO4), no gene assigned.
- Selenate [chloroplast] => Selenate [cytosol]. Diffusion of selenate (analogously to SO4) (reversible), no gene assigned.
Boundary reactions, chloroplast, leaves the system: Dimethyl selenide.
Boundary reactions, cytosol, leaves the system: Selenohomocysteine.
Boundary reactions, cytosol, both ways: Selenate.

Genes: ATBla_1_2G40820, ATBla_1_1G17360, ATBla_1_5G13440, ATBla_1_2G42960, At1g19920, At3g22890, At4g14680, At5g43780, At3g57050, At3g01120

Subsystem: Selenocompound metabolism